Propanoate metabolism in Enterococcus faecalis ATCC 6055
Subsystem of AGORA2 Enterococcus faecalis ATCC 6055, a genome-scale metabolic model of Enterococcus faecalis ATCC 6055, version 2.01. It holds 9 reactions and 15 genes.

1. 2-Hydroxybutyrate:NAD+ Oxidoreductase, EC 1.1.1.27
   2-Hydroxybutyrate + NAD+ <=> 2-Oxobutanoate + H+ + NADH  (cytosol)
   Genes: WP_010828523.1 or WOU_RS06735 or WOU_RS05450 or WP_002356251.1

2. 2-Oxobutanoate formate lyase, EC 2.3.1.54
   2-Oxobutanoate + CoA => Formate + Propanoyl-CoA  (cytosol)
   Genes: WOU_RS11810

3. Phosphate acetyltransferase, EC 2.3.1.8
   phosphate + Propanoyl-CoA => CoA + Propanoyl phosphate  (cytosol)
   Genes: WP_002355836.1 or WOU_RS08325

4. Propionate kinase, EC 2.7.2.1
   ADP + Propanoyl phosphate <=> ATP + Propionate  (cytosol)
   Genes: WOU_RS13355 or WP_002357064.1

5. S 2 Methyl 3 oxopropanoyl CoA pyruvate carboxyltransferase
   (S)-methylmalonyl-CoA(5-) + Pyruvate <=> Oxaloacetate + Propanoyl-CoA  (cytosol)
   Genes: WOU_RS12300 or WP_002357411.1

6. Malonyl CoA pyruvate carboxytransferase
   Malonyl-CoA + Pyruvate <=> Acetyl-CoA + Oxaloacetate  (cytosol)
   Genes: WOU_RS12300 or WP_002357411.1

7. Acetoacetyl Coenzyme A:Acetate Coa-Transferase, EC 6.2.1.16
   Acetoacetate + ATP + CoA => Acetoacetyl-CoA + AMP + Diphosphate  (cytosol)
   Genes: unknown gene and WOU_RS06555

8. ATP:branched-chain-fatty-acid 1-phosphotransferase
   ATP + H+ + Isobutyrate, 2-Methylpropanoate <=> 2-Methylpropanoyl phosphate + ADP  (cytosol)
   Genes: WP_010707879.1

9. 3-Oxopropanoate:NADP+ oxidoreductase (decarboxylating, CoA-acetylating)
   CoA + 3-oxopropanoate + NADP+ <=> H+ + Malonyl-CoA + NADPH  (cytosol)
   Genes: WOU_RS09975 or WP_010823592.1

Genes: WP_010828523.1, WOU_RS06735, WOU_RS05450, WP_002356251.1, WOU_RS06555, WP_010707879.1, WOU_RS12300, WP_002357411.1, WOU_RS09975, WP_010823592.1, WOU_RS11810, WOU_RS13355, WP_002357064.1, WP_002355836.1, WOU_RS08325